Pathway: One carbon pool by folate - Bacillus velezensis AS43.3
KEGG pathway bamp00670
Organism: Bacillus velezensis AS43.3 (Prokaryotes > Bacteria > Bacilli > Bacillus)
Projected from a reference pathway through KEGG orthologs, so not all of it need apply to this organism.
Class: Metabolism > Metabolism of cofactors and vitamins

[Betaine biosynthesis, choline => betaine (module M00555, complete in this genome)]
1. Choline => Betaine aldehyde. Choline + NAD+ <=> Betaine aldehyde + NADH + H+ (R08557, EC 1.1.1.1). Catalysed by choline dehydrogenase: B938_14390. Alternatively: Choline + NADP+ <=> Betaine aldehyde + NADPH + H+ (R08558, EC 1.1.1.1). Catalysed by choline dehydrogenase: B938_14390.
2. Betaine aldehyde => Betaine. Betaine aldehyde + NAD+ + H2O <=> Betaine + NADH + 2 H+ (R02565, EC 1.2.1.8). Catalysed by betaine-aldehyde dehydrogenase: B938_14395. Alternatively: Betaine aldehyde + NADP+ + H2O <=> Betaine + NADPH + 2 H+ (R02566, EC 1.2.1.8). Catalysed by betaine-aldehyde dehydrogenase: B938_14395.

[C1-unit interconversion, prokaryotes (module M00140, partly present)]
1. Tetrahydrofolate <=> 5,10-Methylenetetrahydrofolate. 5,10-Methylenetetrahydrofolate + Glycine + H2O <=> Tetrahydrofolate + L-Serine (R00945, EC 2.1.2.1). Catalysed by glycine hydroxymethyltransferase: glyA (B938_17480).
2. 5,10-Methylenetetrahydrofolate <=> 5,10-Methenyltetrahydrofolate. 5,10-Methylenetetrahydrofolate + NADP+ <=> 5,10-Methenyltetrahydrofolate + NADPH (R01220, EC 1.5.1.5). Catalysed by methylenetetrahydrofolate dehydrogenase (NADP+) / methenyltetrahydrofolate cyclohydrolase: B938_11710.
3. 5,10-Methenyltetrahydrofolate <=> 10-Formyltetrahydrofolate. 5,10-Methenyltetrahydrofolate + H2O <=> 10-Formyltetrahydrofolate + H+ (R01655, EC 3.5.4.9). Catalysed by methylenetetrahydrofolate dehydrogenase (NADP+) / methenyltetrahydrofolate cyclohydrolase: B938_11710.
4. 10-Formyltetrahydrofolate <=> Tetrahydrofolate. Reaction R00943. No gene is listed for this step.

[Further reactions]
- L-Cystathionine => L-Cysteine. L-Cystathionine + H2O <=> L-Cysteine + Ammonia + 2-Oxobutanoate (R01001, EC 4.4.1.1). Catalysed by cystathionine gamma-lyase / homocysteine desulfhydrase: B938_12585.
- L-Methionine => S-Adenosyl-L-methionine. Orthophosphate + Diphosphate + S-Adenosyl-L-methionine <=> ATP + L-Methionine + H2O (R00177, EC 2.5.1.6). Catalysed by S-adenosylmethionine synthetase: B938_14220.
- 5-Methyltetrahydrofolate <=> Tetrahydrofolate. 5-Methyltetrahydrofolate + L-Homocysteine <=> Tetrahydrofolate + L-Methionine (R00946, EC 2.1.1.13). Catalysed by methionine synthase / methylenetetrahydrofolate reductase (NADH): B938_05335.
- Tetrahydrofolate <=> 5,10-Methylenetetrahydrofolate. [Protein]-S8-aminomethyldihydrolipoyllysine + Tetrahydrofolate <=> Dihydrolipoylprotein + 5,10-Methylenetetrahydrofolate + Ammonia (R04125, EC 2.1.2.10). Catalysed by glycine cleavage system T protein (aminomethyltransferase): gcvT (B938_11840).
- 5,10-Methylenetetrahydrofolate <=> Dihydrofolate. dUMP + 5,10-Methylenetetrahydrofolate <=> Dihydrofolate + dTMP (R02101, EC 2.1.1.45). Catalysed by thymidylate synthase: thyA (B938_10320).
- Dihydrofolate <=> Tetrahydrofolate. Tetrahydrofolate + NAD+ <=> Dihydrofolate + NADH + H+ (R00936, EC 1.5.1.3). Catalysed by dihydrofolate reductase: B938_10315.
- Dihydrofolate <=> Tetrahydrofolate. Tetrahydrofolate + NADP+ <=> Dihydrofolate + NADPH + H+ (R00939, EC 1.5.1.3). Catalysed by dihydrofolate reductase: B938_10315.
- 5,10-Methylenetetrahydrofolate => 5-Methyltetrahydrofolate. 5-Methyltetrahydrofolate + NAD+ <=> 5,10-Methylenetetrahydrofolate + NADH + H+ (R07168, EC 1.5.1.54). Catalysed by methionine synthase / methylenetetrahydrofolate reductase (NADH): B938_05335.
- 5,10-Methenyltetrahydrofolate => Folinic acid. Folinic acid <=> 5,10-Methenyltetrahydrofolate + H2O (R02300, EC 2.1.2.10). Catalysed by glycine cleavage system T protein (aminomethyltransferase): gcvT.
- Folinic acid => 5,10-Methenyltetrahydrofolate. ATP + Folinic acid + H+ <=> ADP + Orthophosphate + 5,10-Methenyltetrahydrofolate (R02301, EC 6.3.3.2). Catalysed by 5-formyltetrahydrofolate cyclo-ligase: B938_11995.
- 5,10-Methenyltetrahydrofolate => Tetrahydrofolate. 5'-Phosphoribosylglycinamide + 5,10-Methenyltetrahydrofolate + H2O <=> 5'-Phosphoribosyl-N-formylglycinamide + Tetrahydrofolate (R04326, EC 2.1.2.2). Catalysed by phosphoribosylglycinamide formyltransferase 1: purN (B938_03205).
- 10-Formyltetrahydrofolate => Tetrahydrofolate. 10-Formyltetrahydrofolate + H2O <=> Formate + Tetrahydrofolate (R00944, EC 3.5.1.10). Catalysed by formyltetrahydrofolate deformylase: purU (B938_06705).
- 10-Formyltetrahydrofolate <=> Tetrahydrofolate. 10-Formyltetrahydrofolate + 5'-Phosphoribosylglycinamide <=> Tetrahydrofolate + 5'-Phosphoribosyl-N-formylglycinamide (R04325, EC 2.1.2.2). Catalysed by phosphoribosylglycinamide formyltransferase 1: purN.
- 10-Formyltetrahydrofolate <=> Tetrahydrofolate. 10-Formyltetrahydrofolate + 1-(5'-Phosphoribosyl)-5-amino-4-imidazolecarboxamide <=> Tetrahydrofolate + 1-(5'-Phosphoribosyl)-5-formamido-4-imidazolecarboxamide (R04560, EC 2.1.2.3). Catalysed by phosphoribosylaminoimidazolecarboxamide formyltransferase / IMP cyclohydrolase: purH (B938_03210).
- L-Homocysteine => L-Methionine. S-Methyl-L-methionine + L-Homocysteine <=> 2 L-Methionine (R11063, EC 2.1.1.10). Catalysed by homocysteine S-methyltransferase: mmuM (B938_01140).
- Folate => Tetrahydrofolate. Tetrahydrofolate + 2 NAD+ <=> Folate + 2 NADH + 2 H+ (R00937, EC 1.5.1.3). Catalysed by dihydrofolate reductase: B938_10315.
- Folate => Tetrahydrofolate. Tetrahydrofolate + 2 NADP+ <=> Folate + 2 NADPH + 2 H+ (R00940, EC 1.5.1.3). Catalysed by dihydrofolate reductase: B938_10315.
- Folate <=> Dihydrofolate. Dihydrofolate + NAD+ <=> Folate + NADH + H+ (R02235, EC 1.5.1.3). Catalysed by dihydrofolate reductase: B938_10315.
- Folate <=> Dihydrofolate. Dihydrofolate + NADP+ <=> Folate + NADPH + H+ (R02236, EC 1.5.1.3). Catalysed by dihydrofolate reductase: B938_10315.

[Other genes on the map]
- B938_11835: glycine dehydrogenase subunit 1 [K00282; EC 1.4.4.2]
- B938_11830: glycine dehydrogenase subunit 2 [K00283; EC 1.4.4.2]
- acoL (B938_04000): dihydrolipoamide dehydrogenase [K00382; EC 1.8.1.4]
- B938_07525: dihydrolipoamide dehydrogenase [K00382; EC 1.8.1.4]
- B938_11545: dihydrolipoamide dehydrogenase [K00382; EC 1.8.1.4]
- B938_15310: Glycine cleavage system H protein [K02437]

[Modules complete in this genome]
- Tetrahydrofolate biosynthesis, GTP => THF (M00126)
- Betaine biosynthesis, choline => betaine (M00555)
- Glycine cleavage system (M00621)
